Novobiocin biosynthesis in Desulfovibrio africanus str. Walvis Bay
Subsystem of Path2Models BMID000000141461, a genome-scale metabolic model of Desulfovibrio africanus str. Walvis Bay. It holds 2 reactions and 5 genes.
The model assigns no subsystems; reactions are grouped by the KEGG pathway of their KEGG reaction, so a group may be only a fragment of its pathway. Arrows are two-way because the pipeline did not curate directions.

1. L-tyrosine:2-oxoglutarate aminotransferase (MNXR32524_i), EC 2.6.1.1, 2.6.1.5, 2.6.1.57, 2.6.1.9
   2-oxoglutarate + L-tyrosine zwitterion ⇌ 3-(4-hydroxyphenyl)pyruvate + L-glutamate  (intracellular)
   Genes: Desaf_0973 or Desaf_1752 or Desaf_1964 or Desaf_2034

2. Prephenate:NAD+ oxidoreductase(decarboxylating) (MNXR4402_i), EC 1.3.1.12, 1.3.1.43, 1.3.1.52
   prephenate + NAD(+) ⇌ NADH(2-) + CO(2) + 3-(4-hydroxyphenyl)pyruvate  (intracellular)
   Genes: Desaf_1877

Genes: Desaf_0973, Desaf_1752, Desaf_1964, Desaf_2034, Desaf_1877